ATP-driven transport in an organism or community that the file does not name
Subsystem of SRR9274694.asm1 (Gibbons-Lab/2021_microbiome_course_data), a genome-scale metabolic model of an organism or community that the file does not name. It holds 11 reactions and 9 genes.
The model file names no subsystems; reactions are grouped by the subsystem or pathway that their identifiers have in BiGG, VMH, KEGG or MetaCyc, so a group may be only a fragment of its pathway.

- L-Arginine [extracellular space] + ATP [cytosol] + H2O [cytosol] => ADP [cytosol] + L-Arginine [cytosol] + H+ [cytosol] + Phosphate [cytosol]. L-arginine transport via ABC system (EC 3.6.3.21), encoded by k141_1079_102 or k141_2388_1 or k141_309_46 or k141_362_2.
- L-Asparagine [extracellular space] + ATP [cytosol] + H2O [cytosol] => ADP [cytosol] + L-Asparagine [cytosol] + H+ [cytosol] + Phosphate [cytosol]. L-asparagine transport via ABC system, encoded by k141_2388_1 or k141_309_46 or k141_362_2.
- ATP [cytosol] + Glycine [extracellular space] + H2O [cytosol] => ADP [cytosol] + Glycine [cytosol] + H+ [cytosol] + Phosphate [cytosol]. Glycine transport via ABC system, encoded by k141_2388_1 or k141_309_46 or k141_362_2.
- ATP [cytosol] + H2O [cytosol] + L-Lysine [extracellular space] => ADP [cytosol] + H+ [cytosol] + L-Lysine [cytosol] + Phosphate [cytosol]. L-lysine transport via ABC system (EC 3.6.3.21), encoded by k141_2388_1 or k141_309_46 or k141_362_2.
- ATP [cytosol] + H2O [cytosol] + Sodium [extracellular space] => ADP [cytosol] + H+ [cytosol] + Sodium [cytosol] + Phosphate [cytosol]. NAabc, encoded by k141_2782_99 or k141_722_16.
- ATP [cytosol] + H2O [cytosol] + Nitrate [extracellular space] => ADP [cytosol] + H+ [cytosol] + Nitrate [cytosol] + Phosphate [cytosol]. NO3abc, encoded by k141_1602_1 or k141_1819_2.
- ATP [cytosol] + H2O [cytosol] + L-Phenylalanine [extracellular space] => ADP [cytosol] + H+ [cytosol] + L-Phenylalanine [cytosol] + Phosphate [cytosol]. PHEabc, encoded by k141_2388_1 or k141_309_46 or k141_362_2.
- ATP [cytosol] + H2O [cytosol] + L-Serine [extracellular space] => ADP [cytosol] + H+ [cytosol] + Phosphate [cytosol] + L-Serine [cytosol]. L-serine transport via ABC system, encoded by k141_2388_1 or k141_309_46 or k141_362_2.
- ATP [cytosol] + H2O [cytosol] + L-Threonine [extracellular space] => ADP [cytosol] + H+ [cytosol] + Phosphate [cytosol] + L-Threonine [cytosol]. L-threonine transport via ABC system, encoded by k141_1444_312 or k141_2388_1 or k141_309_46 or k141_362_2.
- ATP [cytosol] + H2O [cytosol] + L-Tryptophan [extracellular space] => ADP [cytosol] + H+ [cytosol] + Phosphate [cytosol] + L-Tryptophan [cytosol]. TRPabc, encoded by k141_2388_1 or k141_309_46 or k141_362_2.
- ATP [cytosol] + H2O [cytosol] + L-Tyrosine [extracellular space] => ADP [cytosol] + H+ [cytosol] + Phosphate [cytosol] + L-Tyrosine [cytosol]. TYRabc, encoded by k141_2388_1 or k141_309_46 or k141_362_2.

Genes: k141_1079_102, k141_2388_1, k141_309_46, k141_362_2, k141_2782_99, k141_722_16, k141_1602_1, k141_1819_2, k141_1444_312